Porphyrin and chlorophyll metabolism in Staphylococcus aureus subsp. aureus NCTC 8325
Subsystem of KBase model GCF_000013425.1, a genome-scale metabolic model of Staphylococcus aureus subsp. aureus NCTC 8325. It holds 21 reactions and 13 genes.
The model file names no subsystems; reactions are grouped by the subsystem or pathway that their identifiers have in BiGG, VMH, KEGG or MetaCyc, so a group may be only a fragment of its pathway.

reaction | equation | compartment | EC | gene rule | PMID
Uroporphyrinogen I carboxy-lyase | 4 H+ + UroporphyrinogenI <=> 4 CO2 + CoproporphyrinogenI | cytosol | 4.1.1.37 | hemE [SAOUHSC_01962] | -
5-aminolevulinate hydro-lyase (adding 5-aminolevulinate and cyclizing; porphobilinogen-forming) | 2 5-Aminolevulinate => 2 H2O + H+ + Porphobilinogen | cytosol | 4.2.1.24 | SAOUHSC_01772 | -
porphobilinogen:(4-[2-carboxyethyl]-3-[carboxymethyl]pyrrol-2-yl)methyltransferase (hydrolysing) | H2O + 4 Porphobilinogen => 4 NH3 + Hydroxymethylbilane | cytosol | 2.5.1.61, 4.3.1.8 | hemC [SAOUHSC_01774] | -
Hydroxymethylbilane hydro-lyase(cyclizing) | Hydroxymethylbilane <=> H2O + UroporphyrinogenIII | cytosol | 4.2.1.75 | SAOUHSC_01773 | -
Uroporphyrinogen-III carboxy-lyase | 4 H+ + UroporphyrinogenIII <=> 4 CO2 + CoproporphyrinogenIII | cytosol | 4.1.1.37 | hemE [SAOUHSC_01962] | -
Coproporphyrinogen:oxygen oxidoreductase(decarboxylating) | O2 + 2 H+ + CoproporphyrinogenIII <=> 2 H2O + 2 CO2 + ProtoporphyrinogenIX | cytosol | 1.3.3.3 | SAOUHSC_01686 | -
Protoporphyrinogen-IX:oxygen oxidoreductase | 3 O2 + 2 ProtoporphyrinogenIX <=> 6 H2O + 2 Protoporphyrin | cytosol | 1.3.3.4 | SAOUHSC_01960 | -
protoheme ferro-lyase (protoporphyrin-forming) | Protoporphyrin + Fe2+ <=> Heme + 2 H+ | cytosol | 4.99.1.1 | hemH [SAOUHSC_01961] | -
protoheme IX farnesyltransferase | H2O + Heme + Farnesyldiphosphate <=> PPi + H+ + hemeO | cytosol | 2.5.1.- | SAOUHSC_01066 | -
(S)-4-Amino-5-oxopentanoate 4,5-aminomutase | 5-Aminolevulinate <=> L-Glutamate1-semialdehyde | cytosol | 5.4.3.8 | SAOUHSC_01771 and SAOUHSC_02000 | -
L-glutamate-semialdehyde: NADP+ oxidoreductase(L-glutamyl-tRNA(Glu)-forming) | NADPH + H+ + L-Glutamyl-tRNA-Glu <=> NADP + L-Glutamate1-semialdehyde + tRNA-Glu | cytosol | 1.2.1.70 | hemA [SAOUHSC_01776] | -
L-Glutamate:tRNA(Glu) ligase (AMP-forming) | ATP + L-Glutamate + tRNA-Glu => PPi + AMP + H+ + L-Glutamyl-tRNA-Glu | cytosol | 6.1.1.17, 6.1.1.24 | gltX [SAOUHSC_00509] | -
Fe(II):oxygen oxidoreductase | O2 + 4 H+ + 4 Fe2+ <=> 2 H2O + 4 fe3 | cytosol | 1.16.3.1 | SAOUHSC_02381 | -
Nicotinate-nucleotide:dimethylbenzimidazole phospho-D-ribosyltransferase | Nicotinate ribonucleotide + Dimethylbenzimidazole => H+ + Niacin + alpha-Ribazole 5'-phosphate | cytosol | 2.4.2.21 | - | -
alpha-ribazole 5-phosphate phosphatase | H2O + alpha-Ribazole 5'-phosphate => Phosphate + alpha-Ribazole | cytosol | 3.1.3.73 | - | -
Adenosylcobalamin 5'-phosphate synthase | alpha-Ribazole + Adenosylcobinamide-GDP => H+ + GMP + Calomide | cytosol | 2.7.8.26 | - | -
ATP:cobinamide Cobeta-adenosyltransferase | ATP + H+ + Cobinamide => Triphosphate + Adenosyl cobinamide | cytosol | 2.5.1.17 | - | -
Adenosyl cobinamide kinase | ATP + Adenosyl cobinamide => ADP + H+ + Adenosyl cobinamide phosphate | cytosol | 2.7.1.156 | - | -
Adenosyl cobinamide phosphate guanyltransferase | GTP + Adenosyl cobinamide phosphate => PPi + H+ + Adenosylcobinamide-GDP | cytosol | 2.7.7.62 | - | -
S-Adenosyl-L-methionine:uroporphyrin-III C-methyltransferase | NAD + Precorrin 2 => NADH + 2 H+ + Sirohydrochlorin | cytosol | 1.3.1.76 | - | -
S-Adenosyl-L-methionine:uroporphyrin-III C-methyltransferase | Sirohydrochlorin + Fe2+ => 2 H+ + Siroheme | cytosol | 4.99.1.4 | - | -